Glutathione metabolism in Enterococcus faecalis B3042
Subsystem of AGORA2 Enterococcus faecalis B3042, a genome-scale metabolic model of Enterococcus faecalis B3042, version 2.01. It holds 4 reactions and 4 genes.

reaction | equation | compartment | EC | gene rule | PMID
Alanyl Aminopeptidase (Cys-Gly) | L-cysteinylglycine + H2O → L-cysteine + Glycine | cytosol | 3.4.11.1, 3.4.11.2, 3.4.11.23, 3.4.13.-, 3.4.13.18 | SAE_RS15990 or SAE_RS10340 | -
Gamma-Glutamylcysteine Synthetase | ATP + L-cysteine + L-glutamate → ADP + gamma-L-Glutamyl-L-cysteine + H+ + phosphate | cytosol | 6.3.2.2 | SAE_RS05865 | -
Glutathione Synthetase | ATP + gamma-L-Glutamyl-L-cysteine + Glycine → ADP + Reduced glutathione + H+ + phosphate | cytosol | 6.3.2.3 | SAE_RS05865 | -
glutathione disulfide reductase | 2 Reduced glutathione + NADP+ ⇌ Oxidized glutathione + H+ + NADPH | cytosol | 1.8.1.7 | SAE_RS06670 | -